# Amino sugar and nucleotide sugar metabolism - Borreliella burgdorferi B31
KEGG pathway bbu00520
Organism: Borreliella burgdorferi B31 (Prokaryotes > Bacteria > Spirochaetota > Borreliella)
The steps and any description are KEGG's general ones. This genome's genes are matched to them by orthology.
Class: Metabolism > Glycan biosynthesis and metabolism

## GDP-Man biosynthesis, Fru-6P => GDP-Man (module M01000, partly present)
Step 1: D-Fructose 6-phosphate <=> D-Mannose 6-phosphate. D-Mannose 6-phosphate <=> D-Fructose 6-phosphate (R00772, EC 5.3.1.8). Catalysed by mannose-6-phosphate isomerase: manA (BB_0407).
Step 2: D-Mannose 6-phosphate <=> D-Mannose 1-phosphate (R01818, EC 5.4.2.8). Catalysed by phosphomannomutase: BB_0835.
Step 3: D-Mannose 1-phosphate <=> GDP-mannose. Reaction R00885. No gene is listed for this step.

## Further reactions
UDP-N-acetyl-alpha-D-glucosamine => UDP-N-acetyl-3-(1-carboxyvinyl)-D-glucosamine. Phosphoenolpyruvate + UDP-N-acetyl-alpha-D-glucosamine <=> UDP-N-acetyl-3-(1-carboxyvinyl)-D-glucosamine + Orthophosphate (R00660, EC 2.5.1.7). Catalysed by UDP-N-acetylglucosamine 1-carboxyvinyltransferase: murA (BB_0472).
UDP-N-acetyl-3-(1-carboxyvinyl)-D-glucosamine => UDP-N-acetylmuramate. UDP-N-acetylmuramate + NAD+ <=> UDP-N-acetyl-3-(1-carboxyvinyl)-D-glucosamine + NADH + H+ (R03191, EC 1.3.1.98). Catalysed by UDP-N-acetylmuramate dehydrogenase: murB (BB_0598).
UDP-N-acetyl-3-(1-carboxyvinyl)-D-glucosamine => UDP-N-acetylmuramate. UDP-N-acetylmuramate + NADP+ <=> UDP-N-acetyl-3-(1-carboxyvinyl)-D-glucosamine + NADPH + H+ (R03192, EC 1.3.1.98). Catalysed by UDP-N-acetylmuramate dehydrogenase: murB.
UDP-glucuronate <=> UDP-D-galacturonate (R01385, EC 5.1.3.6). Catalysed by UDP-glucuronate 4-epimerase: BB_0444.
D-Glucosamine 6-phosphate => D-Fructose 6-phosphate. D-Glucosamine 6-phosphate + H2O <=> D-Fructose 6-phosphate + Ammonia (R00765, EC 3.5.99.6). Catalysed by glucosamine-6-phosphate deaminase: nagB (BB_0152).
N-Acetyl-D-mannosamine 6-phosphate <=> N-Acetyl-D-glucosamine 6-phosphate. N-Acetyl-D-glucosamine 6-phosphate <=> N-Acetyl-D-mannosamine 6-phosphate (R02087, EC 5.1.3.9). Catalysed by N-acylglucosamine-6-phosphate 2-epimerase: BB_0644.
N-Acetyl-D-glucosamine 6-phosphate => D-Glucosamine 6-phosphate. N-Acetyl-D-glucosamine 6-phosphate + H2O <=> D-Glucosamine 6-phosphate + Acetate (R02059, EC 3.5.1.25). Catalysed by N-acetylglucosamine-6-phosphate deacetylase: nagA (BB_0151).
N-Acetyl-D-glucosamine => N-Acetyl-D-glucosamine 6-phosphate. Protein N(pi)-phospho-L-histidine + N-Acetyl-D-glucosamine <=> Protein histidine + N-Acetyl-D-glucosamine 6-phosphate (R05199, EC 2.7.1.193). Catalysed by sugar PTS system EIIA component: BB_0559.
Chitobiose => N-Acetyl-D-glucosamine. Chitobiose + H2O <=> 2 N-Acetyl-D-glucosamine (R00022, EC 3.2.1.52). Catalysed by beta-N-acetylhexosaminidase: BB_0620.
N-Acetylmuramate => N-Acetylmuramic acid 6-phosphate. N-Acetylmuramate + Protein N(pi)-phospho-L-histidine <=> N-Acetylmuramic acid 6-phosphate + Protein histidine (R08559, EC 2.7.1.192). Catalysed by sugar PTS system EIIA component: BB_0559.
alpha-D-Glucose 6-phosphate <=> beta-D-Fructose 6-phosphate (R02740, EC 5.3.1.9). Catalysed by glucose-6-phosphate isomerase: pgi (BB_0730).
alpha-D-Glucose 6-phosphate <=> D-Fructose 6-phosphate (R13199, EC 5.3.1.9). Catalysed by glucose-6-phosphate isomerase: pgi.
D-Glucose => alpha-D-Glucose 6-phosphate. Protein N(pi)-phospho-L-histidine + D-Glucose <=> Protein histidine + alpha-D-Glucose 6-phosphate (R02738, EC 2.7.1.199). Catalysed by sugar PTS system EIIA component: BB_0559; maltose/glucose PTS system EIICB component: BB_0645, BB_0116, BB_B29.
